One subsystem of GCA_003086375-draft (mjrimon/Sulfolobus-panGEM), a genome-scale metabolic model of an organism or community that the file does not name: 3 reactions and 1 gene.

1. Acetate:CoA ligase (AMP-forming), EC 6.2.1.1
   ATP + CoA + Acetate => H+ + AMP + PPi + Acetyl-CoA  (cytosol)
   Genes: PVU70604.1
   KEGG R00235; MetaNetX MNXR95413

2. ATP:acetate adenylyltransferase, EC 6.2.1.1
   ATP + Acetate => PPi + Acetyl adenylate  (cytosol)
   Genes: PVU70604.1
   KEGG R00316; MetaNetX MNXR105307

3. acetyl adenylate:CoA acetyltransferase, EC 6.2.1.1
   CoA + Acetyl adenylate => H+ + AMP + Acetyl-CoA  (cytosol)
   Genes: PVU70604.1
   KEGG R00236; MetaNetX MNXR105304

Subsystem: adlupulone and adhumulone biosynthesis